One subsystem of Lactobacillus plantarum strain T10 (Tjmoutinho/Lactobacillus), a genome-scale metabolic model of Lactiplantibacillus plantarum: 17 reactions and 4 genes.
The model file names no subsystems; reactions are grouped by the subsystem or pathway that their identifiers have in BiGG, VMH, KEGG or MetaCyc, so a group may be only a fragment of its pathway.

reaction | equation | compartment | EC | gene rule | PMID
L-Glutamate:tRNA(Glu) ligase (AMP-forming) | ATP + L-Glutamate + tRNA-Glu => PPi + AMP + H+ + L-Glutamyl-tRNA-Glu | cytosol | 6.1.1.17, 6.1.1.24 | 1590_._327_._peg_._2480 | -
precorrin-8X methylmutase | 2 H+ + Cobalt-precorrin 8 <=> Cobyrinate | cytosol | 5.4.1.2, 5.4.99.60 | 1590_._327_._peg_._1031 | -
Precorrin 8X 11,12-methylmutase | 3 H+ + Precorrin 8 <=> Hydrogenobyrinate | cytosol | 5.4.1.2, 5.4.99.61 | 1590_._327_._peg_._1031 | -
protoheme ferro-lyase (protoporphyrin-forming) | Protoporphyrin + Fe2+ <=> Heme + 2 H+ | cytosol | 4.99.1.1 | 1590_._327_._peg_._3032 | -
Nicotinate-nucleotide:dimethylbenzimidazole phospho-D-ribosyltransferase | Nicotinate ribonucleotide + Dimethylbenzimidazole => H+ + Niacin + alpha-Ribazole 5'-phosphate | cytosol | 2.4.2.21 | - | -
alpha-ribazole 5-phosphate phosphatase | H2O + alpha-Ribazole 5'-phosphate => Phosphate + alpha-Ribazole | cytosol | 3.1.3.73 | - | -
Adenosylcobalamin 5'-phosphate synthase | alpha-Ribazole + Adenosylcobinamide-GDP => H+ + GMP + Calomide | cytosol | 2.7.8.26 | - | -
ATP:cobinamide Cobeta-adenosyltransferase | ATP + H+ + Cobinamide => Triphosphate + Adenosyl cobinamide | cytosol | 2.5.1.17 | - | -
Adenosyl cobinamide kinase | ATP + Adenosyl cobinamide <=> ADP + H+ + Adenosyl cobinamide phosphate | cytosol | 2.7.1.156 | 1590_._327_._peg_._650 | -
rxn04413 | GTP + Adenosyl cobinamide <=> GDP + H+ + Adenosyl cobinamide phosphate | cytosol | 2.7.1.156 | 1590_._327_._peg_._650 | -
Adenosyl cobinamide phosphate guanyltransferase | GTP + Adenosyl cobinamide phosphate => PPi + H+ + Adenosylcobinamide-GDP | cytosol | 2.7.7.62 | - | -
Protoporphyrinogen-IX:oxygen oxidoreductase | 6 H2O + 2 Protoporphyrin => 3 O2 + 2 ProtoporphyrinogenIX | cytosol | 1.3.3.4 | - | -
Coproporphyrinogen:oxygen oxidoreductase(decarboxylating) | 2 H2O + 2 CO2 + ProtoporphyrinogenIX => O2 + 2 H+ + CoproporphyrinogenIII | cytosol | 1.3.3.3 | - | -
Uroporphyrinogen-III carboxy-lyase | 4 CO2 + CoproporphyrinogenIII => 4 H+ + UroporphyrinogenIII | cytosol | 4.1.1.37 | - | -
S-Adenosyl-L-methionine:uroporphyrin-III C-methyltransferase | 2 S-Adenosyl-L-methionine + UroporphyrinogenIII => 2 S-Adenosyl-homocysteine + H+ + Precorrin 2 | cytosol | 2.1.1.107 | - | -
S-Adenosyl-L-methionine:uroporphyrin-III C-methyltransferase | NAD + Precorrin 2 => NADH + 2 H+ + Sirohydrochlorin | cytosol | 1.3.1.76 | - | -
S-Adenosyl-L-methionine:uroporphyrin-III C-methyltransferase | Sirohydrochlorin + Fe2+ => 2 H+ + Siroheme | cytosol | 4.99.1.4 | - | -

Genes: 1590_._327_._peg_._2480, 1590_._327_._peg_._650, 1590_._327_._peg_._1031, 1590_._327_._peg_._3032

Subsystem: Porphyrin and chlorophyll metabolism